Miscellaneous in Mus musculus
Subsystem of mCADRE_iMiceBrain (BaloniLab/iMiceBrain), a genome-scale metabolic model of Mus musculus. It holds 64 reactions and 60 genes.

reaction | equation | compartment | EC | gene rule | PMID
R_group_phosphotase_1: R group phosphotase 1 | ATP + CoA + R Total → AMP + Diphosphate + R Total Coenzyme A | cytoplasm | - | - | -
R_group_phosphotase_2: R group phosphotase 2 | ATP + CoA + R Total 2 Position → AMP + Diphosphate + R Total 2 Coenzyme A | cytoplasm | - | - | -
R_group_phosphotase_3: R group phosphotase 3 | ATP + CoA + R Total 3 Position → AMP + Diphosphate + R Total 3 Coenzyme A | cytoplasm | - | - | -
CATp: Catalase A  peroxisomal | 2 Hydrogen Peroxide → Oxygen + 2 H2O | peroxisome | 1.11.1.21, 1.11.1.6 | Cat | -
DPPS: Decaprenyl synthase | Farnesyl Diphosphate + 7 Isopentenyl Diphosphate → 7 Diphosphate + All Trans Decaprenyl Diphosphate | cytoplasm | 2.5.1.91 | - | -
HCO3Em: HCO3 equilibration reaction | H2O + CO2 → H+ + Bicarbonate | mitochondrion | 4.2.1.1 | Ca5a or Ca5b | -
PPA2: Inorganic triphosphatase | H2O + Triphosphate → H+ + Orthophosphate + Diphosphate | cytoplasm | 3.6.1.25 | - | -
PPAer: Inorganic diphosphatase, endoplasmic reticulum | H2O + Diphosphate → H+ + 2 Orthophosphate | endoplasmic_reticulum | 3.6.1.1 | G6pc1 or G6pc3 or G6pc2 | -
PPAn: Inorganic diphosphatase, nuclear | H2O + Diphosphate → H+ + 2 Orthophosphate | nucleus | 3.6.1.1 | - | -
TRDR2: Thioredoxin (ubiquinone 10) reductase (NADPH) | H+ + NADPH + Ubiquinone-10 → NADP+ + Ubiquinol-10 | cytoplasm | - | Txnrd1 | -
TRDR3: Thioredoxin (ubiquinone 10) reductase (NADH) | H+ + NADH + Ubiquinone-10 → NAD+ + Ubiquinol-10 | cytoplasm | - | Txnrd1 | -
r0097: Acetate:CoA ligase (AMP-forming) Pyruvate metabolism EC:6.2.1.1 | ATP + H+ + Acetate → Diphosphate + Acetyl Adenylate | cytoplasm | 6.2.1.1 | Acss2 or Acss1 | -
r0068: Acetyl adenylate:CoA ligase (AMP-forming) Pyruvate metabolism EC:6.2.1.1 | CoA + Acetyl Adenylate → H+ + Acetyl Coenzyme A + AMP | cytoplasm | 6.2.1.1 | Acss2 or Acss1 | -
r0317: Citrate hydro-lyase Citrate cycle (TCA cycle) / Glyoxylate and dicarboxylate metabolism EC:4.2.1.4 | Citrate ⇌ H2O + Cis-Aconitate | mitochondrion | - | Aco2 or Aco1 | -
r0319: Propanoate:CoA ligase (AMP-forming) Propanoate metabolism EC:6.2.1.1 EC:6.2.1.17 | H+ + ATP + Propionate → Diphosphate + Propinol Adenylate | mitochondrion | - | Acss3 or Acss2 or Acss1 | -
r0221_1: Propinol Adenylate:Coa Ligase (AMP-Forming) | CoA + Propinol Adenylate → H+ + Propanoyl Coenzyme A + AMP | mitochondrion | - | Acss3 or Acss2 or Acss1 | -
r0380: Lactose 6-phosphate galactohydrolase Galactose metabolism EC:3.2.1.23 | H2O + Lactose-6P → Orthophosphate + Lactose | extracellular | - | Glb1 | -
r0408: ATP:Sedoheptulose 7-phosphate 1-phosphotransferase EC:2.7.1.11 | ATP + Sedoheptulose 7-Phosphate ⇌ ADP + H+ + Sedoheptulose 1,7-Bisphosphate | cytoplasm | - | Pfkl | -
r0407: Sedoheptulose 1,7-bisphosphate D-glyceraldehyde-3-phosphate-lyase Carbon fixation EC:4.1.2.13 | Sedoheptulose 1,7-Bisphosphate ⇌ Dihydroxyacetone Phosphate + D-Erythrose 4-Phosphate | cytoplasm | - | Aldoc or Aldob or Aldoa | -
r0423: Isocitrate:NADP+ oxidoreductase (decarboxylating) Citrate cycle (TCA cycle) EC:1.1.1.42 | NADP+ + Isocitric Acid → H+ + NADPH + Oxalosuccinate | mitochondrion | 1.1.1.42 | Idh1 or Idh2 | -
r0083: Oxalosuccinate:NADP+ oxidoreductase (decarboxylating) Citrate cycle (TCA cycle) EC:1.1.1.42 | H+ + Oxalosuccinate → 2-Oxoglutarate + CO2 | mitochondrion | 1.1.1.42 | (Idh3g and Idh3b and Idh3a) or Idh1 or Idh2 | -
r0425: EC:1.1.1.42 | NAD+ + Isocitric Acid ⇌ H+ + NADH + Oxalosuccinate | mitochondrion | - | (Idh3g and Idh3b and Idh3a) or Idh1 or Idh2 | -
r0424: Isocitrate:NADP+ oxidoreductase (decarboxylating) Citrate cycle (TCA cycle) EC:1.1.1.42 | NADP+ + Isocitric Acid ⇌ H+ + NADPH + Oxalosuccinate | peroxisome | 1.1.1.42 | Idh1 or Idh2 | -
r0084: Oxalosuccinate:NADP+ oxidoreductase (decarboxylating) Citrate cycle (TCA cycle) EC:1.1.1.42 | H+ + Oxalosuccinate → 2-Oxoglutarate + CO2 | peroxisome | 1.1.1.42 | Idh1 or Idh2 | -
r0426: Isocitrate hydro-lyase Citrate cycle (TCA cycle) / Glyoxylate and dicarboxylate metabolism EC:4.2.1.3 | Isocitric Acid → H2O + Cis-Aconitate | mitochondrion | - | Aco2 or Aco1 | -
r0548: Aldehyde:NADP+ oxidoreductase Phenylalanine metabolism EC:1.2.1.5 | H2O + NADP+ + Phenylacetaldehyde → 2 H+ + NADPH + Phenylacetate | mitochondrion | 1.2.1.19, 1.2.1.5 | Aldh3b1 or Aldh3a1 or Aldh3b3 or Aldh3b2 or Aldh1a3 | -
r0642: (S)-Methylmalonate semialdehyde:NAD+ oxidoreductase Valine, leucine and isoleucine degradation EC:1.2.1.3 | H2O + NAD+ + 2-Methyl-3-Oxopropanoate ⇌ 2 H+ + NADH + Methylmalonate | cytoplasm | 1.2.1.3 | Aldh3a2 or Aldh2 or Aldh1b1 or Aldh9a1 or Aldh7a1 | -
r0648: (5-Glutamyl)-peptide:amino-acid 5-glutamyltransferase Cyanoamino acid metabolism EC:2.3.2.2 | H+ + L-Glutamate + L-3-Cyanoalanine → H2O + Gamma-Glutamyl-Beta-Cyanoalanine | extracellular | 2.3.2.2 | Ggt5 or Ggt1 or Ggt7 or Ggt6 or ((Ggt5 or Ggt1 or Ggt7 or Ggt6) and Ggt1) | -
r0649_1: (5-Glutamyl)-Peptide:Amino-Acid 5-Glutamyltransferase Cyanoamino Acid Metabolism | 2 H+ + L-Glutamate + L-3-Cyanoalanine → H2O + Gamma-Glutamyl-3-Aminopropiononitrile + CO2 | extracellular | - | Ggt5 or Ggt1 or Ggt7 or Ggt6 or ((Ggt5 or Ggt1 or Ggt7 or Ggt6) and Ggt1) | -
r0716_1: (S)-3-Hydroxyhexadecanoyl Coenzyme A Hydro-Lyase | H2O + Trans-Hexadec-2-Enoyl Coenzyme A → 3S-Hydroxyhexadecanoyl Coenzyme A | mitochondrion | - | Hadha and Ehhadh and Echs1 | -
r0737: 3-Ketolactose galactohydrolase Galactose metabolism EC:3.2.1.23 | H2O + 3-Ketolactose → D-Glucose + 3-Keto-Beta-D-Galactose | extracellular | 3.2.1.23 | Glb1 | -
r0779: 3-Hydroxy-2-Methylpropanoyl Coenzyme A Hydrolase | H2O + 3-Hydroxyisobutyryl Coenzyme A → H+ + CoA + 3-Hydroxy-2-Methylpropanoate | mitochondrion | - | Hibch | -
r0795: Spontaneous reaction | H2O + Thiosulfate → 2 H+ + Sulfate + Hydrosulfide | cytoplasm | - | - | -
r1134: Methylsterol Monooxygenase | H+ + NADPH + 14-Demethyllanosterol + 2 Oxygen → NADP+ + 4Alpha-Methylzymosterol-4-Carboxylate + 2 H2O | endoplasmic_reticulum | - | - | -
r1392: Amylo-1,6-glucosidase, 4-alpha-glucanotransferase EC:3.2.1.33 | D-Glucose + Glycogen, Structure 3 (Glycogenin-7[1,4-Glc]) → H2O + Glycogenin-G7G1 | cytoplasm | - | Agl | -
r1391: Amylo-1,6-glucosidase, 4-alpha-glucanotransferase EC:2.4.1.25 | Glycogenin-G7G1 → Phosphorylase-Limit Dextrin (Glycogenin-1,6{4[1,4-Glc], 4[1,4-Glc]}) | cytoplasm | - | Agl | -
r1411: D-Galactosyl-N-acetyl-D-galactosaminyl-(N-acetylneuraminyl)-D- galactosyl-D-glucosylceramide galactohydrolase EC:3.2.1.23 | H2O + Gm1-Pool → D-Galactose + Gm2-Pool | extracellular | - | Glb1 | -
HCO3Ee: HCO3 equilibration reaction, extracellular | H2O + CO2 ⇌ H+ + Bicarbonate | extracellular | 4.2.1.1 | Ca12 or Ca2 or Ca9 or Ca14 or Ca6 or Ca1 or Ca4 or Ca7 or Ca8 or Ca13 | -
r1446: Acyl-CoA Oxidase | Butanoyl Coenzyme A + Ubiquinone-10 → Crotonoyl Coenzyme A + Ubiquinol-10 | mitochondrion | - | Acox3 or Acox1 | -
CYANSTm: Cyanide sulfurtransferase, mitochondrial | Hydrogen Cyanide + Thiosulfate ⇌ H+ + Sulfite + Thiocyanate | mitochondrion | 2.8.1.1 | Tst | -
HCO3E: HCO3 equilibration reaction | H2O + CO2 ⇌ H+ + Bicarbonate | cytoplasm | 4.2.1.1 | Ca3 or Ca12 or Ca13 or Ca4 or Ca7 or Ca14 or Ca1 or Ca9 or Ca2 or Ca6 | -
r0318: Propanoate:CoA ligase (AMP-forming) Propanoate metabolism EC:6.2.1.1 EC:6.2.1.17 | ATP + H+ + Propionate → Diphosphate + Propinol Adenylate | cytoplasm | - | Acss3 or Acss2 or Acss1 | -
r0220_1: Propinol Adenylate:Coa Ligase (AMP-Forming) Ec:6.2.1.17 Ec:6.2.1.1 | CoA + Propinol Adenylate → H+ + AMP + Propanoyl Coenzyme A | cytoplasm | - | Acss3 or Acss2 or Acss1 | -
r0422: Isocitrate:NADP+ oxidoreductase (decarboxylating) Citrate cycle (TCA cycle) EC:1.1.1.42 | NADP+ + Isocitric Acid ⇌ H+ + NADPH + Oxalosuccinate | cytoplasm | 1.1.1.42 | Idh1 or Idh2 | -
r0082: Oxalosuccinate:NADP+ oxidoreductase (decarboxylating) Citrate cycle (TCA cycle) EC:1.1.1.42 | H+ + Oxalosuccinate → 2-Oxoglutarate + CO2 | cytoplasm | 1.1.1.42 | Idh1 | -
GLYALDDr: D-Glyceraldehyde dehydrogenase | H2O + NAD+ + D-Glyceraldehyde ⇌ 2 H+ + NADH + D-Glycerate | cytoplasm | 1.2.1.3 | Aldh3a2 or Aldh2 or Aldh1b1 or Aldh9a1 or Aldh7a1 | -
GLYCK: Glycerate kinase | ATP + D-Glycerate → ADP + H+ + 3-Phospho-D-Glycerate | cytoplasm | 2.7.1.31 | Glyctk | -
r1164: EC:2.3.1.26 | Cholesterol + Palmitoyl Coenzyme A (N-C16:0 Coenzyme A) → CoA + Cholest-5-En-3Beta-Yl Hexadecanoate | endoplasmic_reticulum | - | Soat1 or Soat2 | -
r1172: EC:3.1.1.13 | H2O + Cholest-5-En-3Beta-Yl Hexadecanoate → H+ + Cholesterol + Hexadecanoate (N-C16:0) | endoplasmic_reticulum | - | Lipa or Cel | -
r1165: EC:2.3.1.26 | Cholesterol + Trans-Hexadec-2-Enoyl Coenzyme A → CoA + Cholest-5-En-3Beta-Yl (9Z-Hexadecenoate) | endoplasmic_reticulum | - | Soat1 or Soat2 | -
r1174: EC:3.1.1.13 | H2O + Cholest-5-En-3Beta-Yl (9Z-Hexadecenoate) → H+ + Cholesterol + Hexadecenoate (N-C16:1) | endoplasmic_reticulum | - | Lipa or Cel | -
r1166: Sterol O-Acyltransferase | Cholesterol + Stearoyl Coenzyme A (N-C18:0 Coenzyme A) → CoA + Cholest-5-En-3Beta-Yl Octadecanoate | endoplasmic_reticulum | - | Soat1 or Soat2 | -
r1175: Sterol Esterase | H2O + Cholest-5-En-3Beta-Yl Octadecanoate → H+ + Cholesterol + Octadecanoate (N-C18:0) | endoplasmic_reticulum | - | Lipa or Cel | -
r1167: EC:2.3.1.26 | Cholesterol + Octadecenoyl Coenzyme A (N-C18:1 Coenzyme A) → CoA + Cholest-5-En-3B-Yl (9Z-Octadecenoate) | endoplasmic_reticulum | - | Soat1 or Soat2 | -
r1177: EC:3.1.1.13 | H2O + Cholest-5-En-3B-Yl (9Z-Octadecenoate) → H+ + Cholesterol + Octadecenoate (N-C18:1) | endoplasmic_reticulum | - | Lipa or Cel | -
r1168: EC:2.3.1.26 | Cholesterol + Linoleic Coenzyme A → CoA + Cholest-5-En-3Beta-Yl (9Z,12Z-Octadecadienoate) | endoplasmic_reticulum | - | Soat1 or Soat2 | -
r1179: EC:3.1.1.13 | H2O + Cholest-5-En-3Beta-Yl (9Z,12Z-Octadecadienoate) → H+ + Cholesterol + Linoleate | endoplasmic_reticulum | - | Lipa or Cel | -
r1169: EC:2.3.1.26 | Cholesterol + Gamma-Linolenoyl Coenzyme A → CoA + Cholest-5-En-3Beta-Yl (9Z,12Z,15Z-Octadecatrienoate) | endoplasmic_reticulum | - | Soat1 or Soat2 | -
r1181: EC:3.1.1.13 | H2O + Cholest-5-En-3Beta-Yl (9Z,12Z,15Z-Octadecatrienoate) → H+ + Cholesterol + Alpha-Linolenate | endoplasmic_reticulum | - | Lipa or Cel | -
r1170: EC:2.3.1.26 | Cholesterol + Gamma-Linolenoyl Coenzyme A → CoA + Cholesterol-Ester-Gamma-Lin | endoplasmic_reticulum | - | Soat1 or Soat2 | -
r1182: EC:3.1.1.13 | H2O + Cholesterol-Ester-Gamma-Lin → H+ + Cholesterol + Gamma-Linolenate | endoplasmic_reticulum | - | Lipa or Cel | -
r1171: EC:2.3.1.26 | Cholesterol + Arachidonoyl Coenzyme A → CoA + Cholest-5-En-3Beta-Yl (5Z,8Z,11Z,14Z-Eicosatetraenoate) | endoplasmic_reticulum | - | Soat1 or Soat2 | -
r1183: EC:3.1.1.13 | H2O + Cholest-5-En-3Beta-Yl (5Z,8Z,11Z,14Z-Eicosatetraenoate) → Arachidonate + H+ + Cholesterol | endoplasmic_reticulum | - | Lipa or Cel | -
Boundary reactions, extracellular, both ways: 5-S-Glutathionyl-L-Dopa.